Cardiolipin Biosynthesis CL(10:0/10:0/23:1(9Z)/27:1(9Z)) (SMP0002908, PW003706)

Organism: Saccharomyces cerevisiae
Category: Metabolite Pathway / Metabolic

Description:
The biosynthesis of cardiolipin (CL) begins in the endoplasmic reticulum. Glycerone phosphate interacts with an NADPH resulting in the release of NADP and glycerol 3-phosphate. Glycerol 3-phosphate reacts with glycerol-3-phosphate O-acyltransferase resulting in the release of 1-acyl-sn-glycerol 3-phosphate (lysophosphatidic acid or LysoPA). The resulting compound reacts with an acyl-CoA via lysophosphatidate acyltransferase, resulting in the release of a phosphatidic acid (PA or 1,2-diacyl-sn-glycerol 3-phosphate). Phosphatidic acid is transported to the mitochondrial outer membrane. Once in, it gets transported into the mitochondrial inner membrane. The phosphatidic acid reacts with cytidine triphosphate through a phosphatidate cytidyltransferase resulting in the release of a CDP-diacylglycerol (CDP-DG). The resulting compound reacts with a glycerol 3-phosphate through a CDP-diacylglycerol-glycerol-3-phosphate 3-phosphatidyltransferase resulting in the release of cytidine monophosphate and phosphatidylglycerophosphate (PGP). PGP reacts with phosphatidylglycerophosphatase GEP4 resulting in the release of phosphatidylglycerol (PG). PG reacts with a CDP-DG through a cardiolipin synthase resulting in the release of CL and cytidine monophosphate. Cardiolipin remodelling begins with the removal of an acyl chain to form 1-monolysocardiolipin (1-MLCL) via the lipase Cld1p. This is followed by the enzyme Taz1p transferring an acyl chain from a phospholipid (e.g. phosphatidylcholine) to reform cardiolipin.

Reactions:
1. Hydrogen Ion + Glycerone phosphate + NADPH => NADP + Glycerol 3-phosphate
2. (2E)-Hexadecenoyl-CoA + Glycerol 3-phosphate => Coenzyme A + 1-palmitoylglycerol 3-phosphate; enzyme: Glycerol-3-phosphate O-acyltransferase (GPT2, SCT1)
3. Palmityl-CoA + 1-palmitoylglycerol 3-phosphate => Coenzyme A + PA(10:0/10:0); enzyme: oleoyl-CoA: lysophosphatidate acyltransferase (LOA1, ALE1, TGL4, SLC1, TGL5)
4. Transport: PA(10:0/10:0) [Mitochondrial Outer Membrane] => PA(10:0/10:0) [Inner Membrane]; transporter: Ups1/Mdm35p heterodimer (UPS1, MDM35)
5. Transport: PA(10:0/10:0) [Endoplasmic Reticulum] => PA(10:0/10:0) [Mitochondrial Outer Membrane]; transporter: ERMES COMPLEX (MMM1, MDM12, MDM10, MDM34)
6. Cytidine triphosphate + Hydrogen Ion + PA(10:0/10:0) => CDP-DG(10:0/10:0) + Pyrophosphate; enzyme: Phosphatidate cytidylyltransferase (CDS1, TAM41); EC 2.7.7.41
7. CDP-DG(10:0/10:0) + Glycerol 3-phosphate => Cytidine monophosphate + PGP(10:0/10:0) + Hydrogen Ion; enzyme: CDP-diacylglycerol--glycerol-3-phosphate 3-phosphatidyltransferase (PGS1); EC 2.7.8.5
8. PGP(10:0/10:0) + Water => PG(10:0/10:0) + Phosphate; enzyme: Phosphatidylglycerophosphatase GEP4, mitochondrial (GEP4); EC 3.1.3.27
9. CDP-DG(23:1(9Z)/27:1(9Z)) + PG(10:0/10:0) => Cytidine monophosphate + Hydrogen Ion + CL(10:0/10:0/23:1(9Z)/27:1(9Z)); enzyme: Cardiolipin synthase (CMP-forming) (CRD1); EC 2.7.8.41
10. CL(10:0/10:0/23:1(9Z)/27:1(9Z)) => CL(10:0/10:0/23:1(9Z)/27:1(9Z)) (the change is not specified)
11. CL(10:0/10:0/23:1(9Z)/27:1(9Z)) => 1-MLCL(0:0/10:0/10:0/23:1(9Z)); enzyme: lipase Cldp1 (CENPK1137D_3078)
12. 1-MLCL(0:0/10:0/10:0/23:1(9Z)) => 2-MLCL(10:0/10:0/23:1(9Z)/0:0)
13. 2-MLCL(10:0/10:0/23:1(9Z)/0:0) => 2-MLCL(10:0/10:0/23:1(9Z)/0:0) (the change is not specified)
14. 2-MLCL(10:0/10:0/23:1(9Z)/0:0) => CL(10:0/10:0/23:1(9Z)/27:1(9Z)); enzyme: transacylase Taz1p (CENPK1137D_1833)

Proteins:
Glycerol-3-phosphate O-acyltransferase 2 (GPT2, P36148); Glycerol-3-phosphate O-acyltransferase 1 (SCT1, P32784); acyl-CoA:lyso-phospholipid acyltransferase (ALE1, Q08548); Probable 1-acyl-sn-glycerol-3-phosphate acyltransferase (SLC1, P33333); Lipase 4 (TGL4, P36165); Lysophosphatidic acid:oleoyl-CoA acyltransferase 1 (LOA1, Q06508); Lipase 5 (TGL5, Q12043); CDP-diacylglycerol--glycerol-3-phosphate 3-phosphatidyltransferase (PGS1, P25578); Phosphatidate cytidylyltransferase, mitochondrial (TAM41, P53230); Phosphatidylglycerophosphatase GEP4, mitochondrial (GEP4, P38812); Protein UPS1, mitochondrial (UPS1, Q05776); Mitochondrial distribution and morphology protein 34 (MDM34, P53083); Phosphatidate cytidylyltransferase (CDS1, P38221); Mitochondrial distribution and morphology protein 35 (MDM35, O60200); Maintenance of mitochondrial morphology protein 1 (MMM1, P41800); Mitochondrial distribution and morphology protein 10 (MDM10, P18409); Mitochondrial distribution and morphology protein 12 (MDM12, Q92328); Cardiolipin synthase (CMP-forming) (CRD1, Q07560); lipase Cldp1 (CENPK1137D_3078, N1P9W4); transacylase Taz1p (CENPK1137D_1833, N1NWI7)

Metabolites:
(2E)-Hexadecenoyl-CoA; 1-MLCL(0:0/10:0/10:0/23:1(9Z)); 1-palmitoylglycerol 3-phosphate; 2-MLCL(10:0/10:0/23:1(9Z)/0:0); CDP-DG(10:0/10:0); CDP-DG(23:1(9Z)/27:1(9Z)); CL(10:0/10:0/23:1(9Z)/27:1(9Z)); Coenzyme A; Cytidine monophosphate; Cytidine triphosphate; Glycerol 3-phosphate; Glycerone phosphate; Hydrogen Ion; NADP; NADPH; PA(10:0/10:0); PG(10:0/10:0); PGP(10:0/10:0); Palmityl-CoA; Phosphate; Pyrophosphate; Water

References:
PMID 8196651, PMID 7961476, PMID 15210723, PMID 7476212, PMID 8789261, PMID 9169874, PMID 11544256, PMID 8196765, PMID 24374639, PMID 7608137, PMID 1332308, PMID 8972579, PMID 8203164